Biopterin metabolism in Homo sapiens
Subsystem of blankName (saracardoso/Metabolic_Models), a genome-scale metabolic model of Homo sapiens. It holds 27 reactions and 12 genes.

1. MAR04160, EC 3.5.4.16
   GTP + H2O → 6-[(1S,2R)-1,2-dihydroxy-3-triphosphooxypropyl]-7,8-dihydropterin + formate + H+  (cytosol)
   Genes: GCH1
   Evidence: PMID 10727395
   KEGG R00424; MetaNetX MNXR100453

2. MAR04163, EC 4.2.3.12
   6-[(1S,2R)-1,2-dihydroxy-3-triphosphooxypropyl]-7,8-dihydropterin → 6-pyruvoyltetrahydropterin + triphosphate  (cytosol)
   Genes: PTS
   Evidence: PMID 7493990
   KEGG R04286; MetaNetX MNXR103331

3. MAR04165, EC 1.1.1.153
   6-pyruvoyltetrahydropterin + 2 H+ + 2 NADPH ⇌ 2 NADP+ + tetrahydrobiopterin  (cytosol)
   Genes: SPR
   KEGG R08208

4. L-Tryptophan, Tetrahydrobiopterin:Oxygen Oxidoreductase (5-Hydroxylating) (MAR02119), EC 1.14.16.4
   O2 + tetrahydrobiopterin + tryptophan → 5-hydroxy-L-tryptophan + dihydrobiopterin + H2O  (cytosol)
   Genes: TPH1 or TPH2 Closed in the default model.

5. MAR04523, EC 1.5.1.34
   dihydrobiopterin + H+ + NADPH → NADP+ + tetrahydrobiopterin  (cytosol)
   Genes: QDPR
   Evidence: PMID 7317032
   KEGG R01794; MetaNetX MNXR105334, MNXR107173 Closed in the default model.

6. MAR08740
   5-methyl-THF + dihydrobiopterin → 5,10-methylene-THF + H+ + tetrahydrobiopterin  (cytosol)
   MetaNetX MNXR97459 Closed in the default model.

7. MAR04166, EC 1.1.1.153, 1.1.1.220
   6-pyruvoyltetrahydropterin + H+ + NADPH → 6-lactoyl-5,6,7,8-tetrahydropterin + NADP+  (cytosol)
   Genes: SPR
   Evidence: PMID 1883349, 2511841
   KEGG R04285; MetaNetX MNXR105367

8. MAR04167, EC 1.1.1.153
   6-lactoyl-5,6,7,8-tetrahydropterin + H+ + NADPH → NADP+ + tetrahydrobiopterin  (cytosol)
   Genes: SPR
   Evidence: PMID 1883349
   KEGG R01813; MetaNetX MNXR105336

9. MAR04816, EC 3.1.3.1
   6-[(1S,2R)-1,2-dihydroxy-3-triphosphooxypropyl]-7,8-dihydropterin + 3 H2O → dihydroneopterin + 2 H+ + 3 Pi  (cytosol)
   Genes: ALPL or ALPP or ALPG or ALPI
   Evidence: PMID 1730777
   KEGG R04620; MetaNetX MNXR95665 Closed in the default model.

10. MAR04817, EC 3.5.4.16
   2,5-diamino-6-(5-triphosphoryl-3,4-trihydroxy-2-oxopentyl)-amino-4-oxopyrimidine ⇌ 6-[(1S,2R)-1,2-dihydroxy-3-triphosphooxypropyl]-7,8-dihydropterin + H2O  (cytosol)
   Genes: GCH1
   Evidence: PMID 10727395
   KEGG R04639; MetaNetX MNXR105370

11. MAR04833, EC 3.5.4.16
   2,5-diaminopyrimidine nucleoside triphosphate + formate + H+ ⇌ formamidopyrimidine nucleoside triphosphate + H2O  (cytosol)
   Genes: GCH1
   Evidence: PMID 10727395
   KEGG R05046; MetaNetX MNXR105382

12. MAR04162, EC 3.5.4.16
   GTP + H2O → 6-[(1S,2R)-1,2-dihydroxy-3-triphosphooxypropyl]-7,8-dihydropterin + formate + H+  (nucleus)
   Genes: GCH1
   Evidence: PMID 10727395
   KEGG R00424; MetaNetX MNXR100453

13. MAR04818, EC 3.5.4.16
   2,5-diamino-6-(5-triphosphoryl-3,4-trihydroxy-2-oxopentyl)-amino-4-oxopyrimidine ⇌ 6-[(1S,2R)-1,2-dihydroxy-3-triphosphooxypropyl]-7,8-dihydropterin + H2O  (nucleus)
   Genes: GCH1
   Evidence: PMID 10727395
   KEGG R04639; MetaNetX MNXR105370

14. MAR08738, EC 4.2.3.12
   6-[(1S,2R)-1,2-dihydroxy-3-triphosphooxypropyl]-7,8-dihydropterin → 6-pyruvoyltetrahydropterin + triphosphate  (nucleus)
   Genes: PTS
   KEGG R04286; MetaNetX MNXR103331

15. MAR08739, EC 1.1.1.153
   6-pyruvoyltetrahydropterin + 2 H+ + 2 NADPH → 2 NADP+ + tetrahydrobiopterin  (nucleus)
   Genes: SPR
   KEGG R08208; MetaNetX MNXR104500

16. MAR04834, EC 3.5.4.16
   2,5-diaminopyrimidine nucleoside triphosphate + formate + H+ ⇌ formamidopyrimidine nucleoside triphosphate + H2O  (nucleus)
   Genes: GCH1
   Evidence: PMID 10727395
   KEGG R05046; MetaNetX MNXR105382

17. MAR04169, EC 3.5.4.16
   GTP + H2O → formamidopyrimidine nucleoside triphosphate  (cytosol)
   Genes: GCH1
   Evidence: PMID 10727395
   KEGG R00428; MetaNetX MNXR105308

18. MAR04170, EC 3.5.4.16
   GTP + H2O → formamidopyrimidine nucleoside triphosphate  (nucleus)
   Genes: GCH1
   Evidence: PMID 10727395
   KEGG R00428; MetaNetX MNXR105308

19. MAR04539, EC 4.2.1.96
   4alpha-hydroxytetrahydrobiopterin ⇌ H2O + O2-4a-cyclic-tetrahydrobiopterin  (cytosol)
   Genes: PCBD2 or PCBD1
   Evidence: PMID 10727395, 8921004, 10727395, 10727395, 10727395
   MetaNetX MNXR103536

20. MAR04541, EC 4.2.1.96
   O2-4a-cyclic-tetrahydrobiopterin ⇌ quinonoid dihydrobiopterin  (cytosol)
   Genes: PCBD2 or PCBD1
   MetaNetX MNXR103715

21. MAR04543, EC 4.2.1.96
   4alpha-hydroxytetrahydrobiopterin ⇌ H2O + quinonoid dihydrobiopterin  (cytosol)
   Genes: PCBD2 or PCBD1
   Evidence: PMID 1988938, 1355046, 10727395
   KEGG R04734; MetaNetX MNXR103474

22. MAR04540, EC 4.2.1.96
   4alpha-hydroxytetrahydrobiopterin ⇌ H2O + O2-4a-cyclic-tetrahydrobiopterin  (nucleus)
   Genes: PCBD2 or PCBD1
   Evidence: PMID 10727395, 8921004, 10727395, 10727395, 10727395
   MetaNetX MNXR103536

23. MAR04542, EC 4.2.1.96
   O2-4a-cyclic-tetrahydrobiopterin ⇌ quinonoid dihydrobiopterin  (nucleus)
   Genes: PCBD2 or PCBD1
   Evidence: PMID 8921004
   MetaNetX MNXR103715

24. MAR04544, EC 4.2.1.96
   4alpha-hydroxytetrahydrobiopterin ⇌ H2O + quinonoid dihydrobiopterin  (nucleus)
   Genes: PCBD2 or PCBD1
   Evidence: PMID 1988938, 1355046, 10727395
   KEGG R04734; MetaNetX MNXR103474

25. MAR04835, EC 3.5.4.16
   2,5-diamino-6-(5-triphosphoryl-3,4-trihydroxy-2-oxopentyl)-amino-4-oxopyrimidine ⇌ 2,5-diaminopyrimidine nucleoside triphosphate  (cytosol)
   Genes: GCH1
   Evidence: PMID 10727395
   KEGG R05048; MetaNetX MNXR105383

26. MAR04836, EC 3.5.4.16
   2,5-diamino-6-(5-triphosphoryl-3,4-trihydroxy-2-oxopentyl)-amino-4-oxopyrimidine ⇌ 2,5-diaminopyrimidine nucleoside triphosphate  (nucleus)
   Genes: GCH1
   Evidence: PMID 10727395
   KEGG R05048; MetaNetX MNXR105383

27. MAR08538, EC 4.2.1.96
   4alpha-hydroxytetrahydrobiopterin → dihydrobiopterin + H2O  (cytosol)
   Genes: PCBD2 or PCBD1
   KEGG R04734; MetaNetX MNXR104802

Genes: GCH1, PTS, SPR, QDPR, PCBD2, PCBD1, ALPL, ALPP, ALPG, ALPI, TPH1, TPH2